One subsystem of BU (cumbof/muODE), a genome-scale metabolic model of an organism or community that the file does not name: 7 reactions and 2 genes.

1. fumarate reductase, EC 1.3.5.1
   Fumarate + Menaquinol 8 → Succinate + Menaquinone 8  (cytosol)
   Genes: CP102263_1_833 or CP102263_1_940

2. fumarate reductase complex (i.e. FRD, involved in anaerobic respiration, repressed in aerobic respiration), EC 1.3.5.1
   Succinate + Ubiquinone-8 → Fumarate + Ubiquinol-8  (cytosol)
   Genes: CP102263_1_833 or CP102263_1_940

3. fumarate reductase, EC 1.3.5.1
   Fumarate + 2-Demethylmenaquinol 8 → Succinate + 2-Demethylmenaquinone 8  (cytosol)
   Genes: CP102263_1_833 or CP102263_1_940

4. Succinic dehydrogenase, EC 1.3.5.1
   Succinate + Ubiquinone-6 → Fumarate + Ubiquinol-6  (cytosol)
   Genes: CP102263_1_833 or CP102263_1_940

5. fumarate reductase, EC 1.3.5.1
   Fumarate + Menaquinol6 → Succinate + Menaquinone6  (cytosol)
   Genes: CP102263_1_833 or CP102263_1_940

6. succinate dehydrogenase (menaquinol 7:0 proton), EC 1.3.5.1
   Fumarate [cytosol] + mql7 [extracellular space] ⇌ Succinate [cytosol] + Menaquinone 7 [extracellular space]
   Genes: CP102263_1_833 or CP102263_1_940

7. succinate dehydrogenase (methylmenaquinol 7: 0proton), EC 1.3.5.1
   Fumarate [cytosol] + methymenaquinol 7 [extracellular space] → Succinate [cytosol] + methylmenaquinone 7 [extracellular space]
   Genes: CP102263_1_833 or CP102263_1_940

Genes: CP102263_1_833, CP102263_1_940

Subsystem: succinate to chytochrome c oxidase via cytochrome c6